anandamide biosynthesis II in an organism or community that the file does not name
Subsystem of bsubtilis (hollowjellyfish0405/GEM-Analysis-gapseq-AlphaGEM-Zebrafish), a genome-scale metabolic model of an organism or community that the file does not name. It holds 21 reactions and 1 gene.

1. CDP-choline:1,2-diacyl-sn-glycerol cholinephosphotransferase (rxn05971_c0), EC 2.7.8.2, 2.7.8.16
   CDPcholine + 1,2-Diacyl-sn-glycerol => H+ + CMP + Lecithin  (cytosol)
   Genes: sp_O34753_O34753

2. Acyl-CoA:2-acyl-sn-glycerol-3-phosphate O-acyltransferase (rxn06141_c0), EC 2.3.1.51
   Acyl-CoA + 2-Acyl-sn-glycerol 3-phosphate => H+ + CoA + 1,2-diacyl-sn-glycerol 3-phosphate  (cytosol)

3. CDP-choline:1-alkyl-2-acetylglycerol cholinephosphotransferase (rxn06652_c0), EC 2.7.8.2, 2.7.8.16
   CDPcholine + 1-Alkyl-2-acetyl-sn-glycerol <=> H+ + CMP + 2-Acetyl-1-alkyl-sn-glycero-3-phosphocholine  (cytosol)
   Genes: sp_O34753_O34753

4. CMP-N-trimethyl-2-aminoethylphosphonate:1,2-diacylglycerol cholinephosphotransferase (rxn06812_c0), EC 2.7.8.2, 2.7.8.16
   1,2-Diacyl-sn-glycerol + CMP-2-trimethylaminoethylphosphonate <=> H+ + CMP + Diacylglyceryl-2-trimethylaminoethylphosphonate  (cytosol)
   Genes: sp_O34753_O34753

5. rxn07266 (rxn07266_c0), EC 2.7.8.2, 2.7.8.16
   CDPcholine + 1-Alkyl-2-acylglycerol <=> H+ + CMP + 1-Radyl-2-acyl-sn-glycero-3-phosphocholine  (cytosol)
   Genes: sp_O34753_O34753

6. 1-tetradecanoyl-sn-glycerol 3-phosphate O-acyltransferase (n-C12:0) (rxn08083_c0), EC 2.3.1.51
   H+ + Dodecanoyl-ACP + 1-dodecanoyl-sn-glycerol 3-phosphate => ACP + 1,2-didodecanoyl-sn-glycerol 3-phosphate  (cytosol)

7. 1-tetradecanoyl-sn-glycerol 3-phosphate O-acyltransferase (n-C14:0) (rxn08084_c0), EC 2.3.1.51
   H+ + Myristoyl-ACP + 1-tetradecanoyl-sn-glycerol 3-phosphate <=> ACP + 1,2-ditetradecanoyl-sn-glycerol 3-phosphate  (cytosol)

8. 1-tetradec-7-enoyl-sn-glycerol 3-phosphate O-acyltransferase (n-C14:1) (rxn08085_c0), EC 2.3.1.51
   Tetradecenoyl-ACP + 1-tetradec-7-enoyl-sn-glycerol 3-phosphate => ACP + 1,2-ditetradec-7-enoyl-sn-glycerol 3-phosphate  (cytosol)

9. 1-hexadecanoyl-sn-glycerol 3-phosphate O-acyltransferase (n-C16:0) (rxn08086_c0), EC 2.3.1.51
   Palmitoyl-ACP + 1-hexadecanoyl-sn-glycerol 3-phosphate => ACP + 1,2-dihexadecanoyl-sn-glycerol 3-phosphate  (cytosol)

10. 1-hexadec-7-enoyl-sn-glycerol 3-phosphate O-acyltransferase (n-C16:1) (rxn08087_c0), EC 2.3.1.51
   Hexadecenoyl-ACP + 1-hexadec-9-enoyl-sn-glycerol 3-phosphate => ACP + 1,2-dihexadec-9-enoyl-sn-glycerol 3-phosphate  (cytosol)

11. 1-octadecanoyl-sn-glycerol 3-phosphate O-acyltransferase (n-C18:0) (rxn08088_c0), EC 2.3.1.51
   H+ + Octadecanoyl-ACP + 1-octadecanoyl-sn-glycerol 3-phosphate => ACP + 1,2-dioctadecanoyl-sn-glycerol 3-phosphate  (cytosol)

12. 1-octadec-7-enoyl-sn-glycerol 3-phosphate O-acyltransferase (n-C18:1) (rxn08089_c0), EC 2.3.1.51
   Octadecenoyl-ACP + 1-octadec-11-enoyl-sn-glycerol 3-phosphate => ACP + 1,2-dioctadec-11-enoyl-sn-glycerol 3-phosphate  (cytosol)

13. palmitoyl-1-acylglycerol-3-phosphate O-acyltransferase (rxn10211_c0), EC 2.3.1.51
   Palmitoyl-CoA + 1-hexadecanoyl-sn-glycerol 3-phosphate => CoA + 1,2-dihexadecanoyl-sn-glycerol 3-phosphate  (cytosol)

14. myristoyl-1-acylglycerol-3-phosphate O-acyltransferase (rxn10212_c0), EC 2.3.1.51
   H+ + Myristoyl-CoA + 1-tetradecanoyl-sn-glycerol 3-phosphate => CoA + 1,2-ditetradecanoyl-sn-glycerol 3-phosphate  (cytosol)

15. stearoyl-1-acylglycerol-3-phosphate O-acyltransferase (rxn10213_c0), EC 2.3.1.51
   H+ + strcoa + 1-octadecanoyl-sn-glycerol 3-phosphate => CoA + 1,2-dioctadecanoyl-sn-glycerol 3-phosphate  (cytosol)

16. isoheptadecanoyl-1-acylglycerol-3-phosphate O-acyltransferase (rxn10214_c0), EC 2.3.1.51
   fa11coa + 1-isoheptadecanoyl-sn-glycerol 3-phosphate => H+ + CoA + 1,2-diisoheptadecanoyl-sn-glycerol 3-phosphate  (cytosol)

17. anteisoheptadecanoyl-1-acylglycerol-3-phosphate O-acyltransferase (rxn10215_c0), EC 2.3.1.51
   fa12coa + 1-anteisoheptadecanoyl-sn-glycerol 3-phosphate => H+ + CoA + 1,2-dianteisoheptadecanoyl-sn-glycerol 3-phosphate  (cytosol)

18. isotetradecanoyl-1-acylglycerol-3-phosphate O-acyltransferase (rxn10216_c0), EC 2.3.1.51
   fa1coa + 1-isotetradecanoyl-sn-glycerol 3-phosphate => H+ + CoA + 1,2-diisotetradecanoyl-sn-glycerol 3-phosphate  (cytosol)

19. isopentadecanoyl-1-acylglycerol-3-phosphate O-acyltransferase (rxn10217_c0), EC 2.3.1.51
   fa3coa + 1-isopentadecanoyl-sn-glycerol 3-phosphate => H+ + CoA + 1,2-diisopentadecanoyl-sn-glycerol 3-phosphate  (cytosol)

20. anteisopentadecanoyl-1-acylglycerol-3-phosphate O-acyltransferase (rxn10218_c0), EC 2.3.1.51
   fa4coa + 1-anteisopentadecanoyl-sn-glycerol 3-phosphate => H+ + CoA + 1,2-dianteisopentadecanoyl-sn-glycerol 3-phosphate  (cytosol)

21. isohexadecanoyl-1-acylglycerol-3-phosphate O-acyltransferase (rxn10219_c0), EC 2.3.1.51
   fa6coa + 1-isohexadecanoyl-sn-glycerol 3-phosphate => H+ + CoA + 1,2-diisohexadecanoyl-sn-glycerol 3-phosphate  (cytosol)